AGORA2 Escherichia coli O104 H4 str 11 04080: Glyoxylate and dicarboxylate metabolism
Organism: Escherichia coli O104 H4 str 11 04080
20 reactions and 41 genes.

1. 2-Hydroxy-3-oxoadipate glyoxylate-lyase (carboxylating) (2H3OGL)
   2-Hydroxy-3-oxoadipate + CO2 <=> 2-Oxoglutarate + glyoxylate + H+  (cytosol)
   Genes: BAE59_RS25365

2. glyoxalate carboligase (GLXCL), EC 4.1.1.47
   2 glyoxylate + H+ => 2-Hydroxy-3-oxopropanoate + CO2  (cytosol)
   Genes: BAE59_RS15570 or WP_001096878.1

3. hydroxypyruvate isomerase (HPYRI), EC 5.3.1.22
   3-hydroxypyruvate <=> 2-Hydroxy-3-oxopropanoate  (cytosol)
   Genes: BAE59_RS15575 or BAE59_RS01475 or WP_000943556.1

4. tartronate semialdehyde reductase irreversible (TRSAR)
   2-Hydroxy-3-oxopropanoate + H+ + NADH => D-glycerate + NAD+  (cytosol)
   Genes: (WP_001303675.1 or BAE59_RS15580 or WP_000765839.1 or BAE59_RS04035) or (WP_000765839.1 or BAE59_RS04035 or WP_001303675.1 or BAE59_RS15580)

5. Glycerate Kinase (GLYCK2), EC 2.7.1.165, 2.7.1.31
   ATP + D-glycerate => D-Glycerate 2-phosphate + ADP + H+  (cytosol)
   Genes: BAE59_RS26245 or WP_000789751.1 or BAE59_RS18005

6. tartronate semialdehyde reductase, NADP (TRSARry), EC 1.1.1.60
   2-Hydroxy-3-oxopropanoate + H+ + NADPH <=> D-glycerate + NADP+  (cytosol)
   Genes: (BAE59_RS04035 or WP_000765839.1 or BAE59_RS15580 or WP_001303675.1) or (BAE59_RS15580 or WP_001303675.1 or BAE59_RS04035 or WP_000765839.1)

7. Glyoxylate Oxidase (GLXO1)
   glyoxylate + H2O + NAD+ => 2 H+ + NADH + oxalate(2-)  (cytosol)
   Genes: WP_001075711.1 or WP_000153502.1 or WP_000115944.1 or WP_000183978.1

8. Glyoxylate synthase, reversible (GLXS), EC 2.3.3.9
   CoA + H+ + L-malate <=> Acetyl-CoA + glyoxylate + H2O  (cytosol)
   Genes: 1240776.3.2107_44.peg or 1240776.3.685_45.peg

9. Formate Dehydrogenase (FDH), EC 1.2.1.2
   Formate + NAD+ => CO2 + NADH  (cytosol)
   Genes: BAE59_RS16935 or (BAE59_RS16925 or BAE59_RS16920) or BAE59_RS16930 or BAE59_RS17065 or (BAE59_RS09840 or BAE59_RS09835) or BAE59_RS09825 or BAE59_RS09830 or BAE59_RS09845

10. Glycolaldehyde dehydrogenase (GCALDDr), EC 1.2.1.21
   glycolaldehyde + H2O + NAD+ <=> glycolate + 2 H+ + NADH  (cytosol)
   Genes: BAE59_RS09520

11. Glycolate oxidase (GLYCTO1), EC 1.1.3.15
   glycolate + O2 => glyoxylate + Hydrogen peroxide  (cytosol)
   Genes: WP_000026117.1 or (unknown gene and BAE59_RS03265)

12. Glycolate oxidase (GLYCTO2), EC 1.1.3.15
   glycolate + Ubiquinone-8 => glyoxylate + Ubiquinol-8  (cytosol)
   Genes: BAE59_RS03260 and BAE59_RS03255 and BAE59_RS03265

13. Glycolate oxidase (GLYCTO3), EC 1.1.3.15
   glycolate + Menaquinone 8 => glyoxylate + Menaquinol 8  (cytosol)
   Genes: BAE59_RS03260 and BAE59_RS03265 and BAE59_RS03255

14. Glycolate oxidase (GLYCTO4), EC 1.1.3.15
   2-Demethylmenaquinone 8 + glycolate => 2-Demethylmenaquinol 8 + glyoxylate  (cytosol)
   Genes: BAE59_RS03265 and BAE59_RS03255 and BAE59_RS03260

15. lacaldehyde reductase (S-propane-1,2-diol forming) (LCARS), EC 1.1.1.77
   H+ + (S)-lactaldehyde + NADH <=> (S)-propane-1,2-diol + NAD+  (cytosol)
   Genes: (BAE59_RS01810 or WP_000013588.1) or (BAE59_RS01810 or WP_000013588.1)

16. Phosphoglycolate Phosphatase (PGLYCP), EC 3.1.3.18
   2-phosphonatoglycolate(3-) + H2O => glycolate + phosphate  (cytosol)
   Genes: BAE59_RS05280 or WP_000032688.1

17. (R,R)-tartrate carboxy-lyase (D-glycerate-forming), irreversible (TARCGLYLi)
   H+ + L-tartrate => CO2 + D-glycerate  (cytosol)
   Genes: BAE59_RS22435 and BAE59_RS22435

18. L(+)-tartrate dehydratase (TARTD), EC 4.2.1.32
   L-tartrate => H2O + Oxaloacetate  (cytosol)
   Genes: BAE59_RS03710 or BAE59_RS03705

19. tartrate dehydrogenase (TARTRDH), EC 1.1.1.93
   NAD+ + L-tartrate <=> H+ + NADH + Oxaloglycolate  (cytosol)
   Genes: (BAE59_RS22435 and BAE59_RS22435) or BAE59_RS22435

20. meso-Tartaric acid:NAD+ oxidoreductase (TARTRDH2), EC 1.1.1.93
   NAD+ + meso-Tartrate <=> H+ + NADH + Oxaloglycolate  (cytosol)
   Genes: (BAE59_RS22435 and BAE59_RS22435) or BAE59_RS22435